One subsystem of blankName (saracardoso/Metabolic_Models), a genome-scale metabolic model of Homo sapiens: 16 reactions and 9 genes.

1. MAR01535, EC 1.3.1.72
   H+ + lanosterol + NADPH => 24,25-dihydrolanosterol + NADP+  (cytosol)
   Genes: DHCR24
   Rhea 33920, 33919; KEGG R03689

2. MAR01536, EC 1.14.13.70
   24,25-dihydrolanosterol + H+ + NADPH + O2 => 4,4-dimethyl-14alpha-hydroxymethyl-5alpha-cholesta-8-en-3beta-ol + H2O + NADP+  (cytosol)
   Genes: CYP51A1

3. MAR01538, EC 1.14.13.70
   4,4-dimethyl-14alpha-hydroxymethyl-5alpha-cholesta-8-en-3beta-ol + H+ + NADPH + O2 => 4,4-dimethyl-14alpha-formyl-5alpha-cholesta-8-en-3beta-ol + 2 H2O + NADP+  (cytosol)
   Genes: CYP51A1

4. MAR01539, EC 1.14.13.70
   4,4-dimethyl-14alpha-formyl-5alpha-cholesta-8-en-3beta-ol + NADPH + O2 => 4,4-dimethyl-5alpha-cholesta-8,14-dien-3-beta-ol + formate + H2O + NADP+  (cytosol)
   Genes: CYP51A1

5. MAR01540, EC 1.3.1.70
   4,4-dimethyl-5alpha-cholesta-8,14-dien-3-beta-ol + H+ + NADPH => 4,4-dimethyl-5alpha-cholesta-8-en-3-beta-ol + NADP+  (cytosol)
   Genes: LBR or TM7SF2
   Evidence: PMID 11111101
   KEGG R07499

6. MAR01543, EC 1.14.13.72
   4,4-dimethyl-5alpha-cholesta-8-en-3-beta-ol + H+ + NADPH + O2 => 4alpha-hydroxymethyl-4beta-methyl-5alpha-cholesta-8-en-3beta-ol + H2O + NADP+  (cytosol)
   Genes: MSMO1 or FAXDC2

7. MAR01544, EC 1.14.13.72
   4alpha-hydroxymethyl-4beta-methyl-5alpha-cholesta-8-en-3beta-ol + H+ + NADPH + O2 => 4alpha-formyl-4beta-methyl-5alpha-cholesta-8-en-3beta-ol + 2 H2O + NADP+  (cytosol)
   Genes: MSMO1 or FAXDC2

8. MAR01545, EC 1.14.13.72
   4alpha-formyl-4beta-methyl-5alpha-cholesta-8-en-3beta-ol + H+ + NADPH + O2 => 4alpha-carboxy-4beta-methyl-5alpha-cholesta-8-en-3beta-ol + H2O + NADP+  (cytosol)
   Genes: MSMO1 or FAXDC2

9. MAR01546, EC 1.1.1.170
   4alpha-carboxy-4beta-methyl-5alpha-cholesta-8-en-3beta-ol + NADP+ => 4alpha-methyl-5alpha-cholesta-8-en-3-one + CO2 + H+ + NADPH  (cytosol)
   Genes: NSDHL

10. MAR01547, EC 1.1.1.270
   4alpha-methyl-5alpha-cholesta-8-en-3-one + H+ + NADPH => 4alpha-methyl-cholesta-8-enol + NADP+  (cytosol)
   Genes: HSD17B7

11. MAR01548, EC 1.14.13.72
   4alpha-methyl-cholesta-8-enol + H+ + NADPH + O2 => 4alpha-hydroxymethyl-5alpha-cholesta-8-en-3beta-ol + H2O + NADP+  (cytosol)
   Genes: MSMO1 or FAXDC2

12. MAR01549, EC 1.14.13.72
   4alpha-hydroxymethyl-5alpha-cholesta-8-en-3beta-ol + H+ + NADPH + O2 => 4alpha-formyl-5alpha-cholesta-8-en-3beta-ol + 2 H2O + NADP+  (cytosol)
   Genes: MSMO1 or FAXDC2

13. MAR01550, EC 1.14.13.72
   4alpha-formyl-5alpha-cholesta-8-en-3beta-ol + H+ + NADPH + O2 => 4alpha-carboxy-5alpha-cholesta-8-en-3beta-ol + H2O + NADP+  (cytosol)
   Genes: MSMO1 or FAXDC2

14. MAR01551, EC 1.1.1.170
   4alpha-carboxy-5alpha-cholesta-8-en-3beta-ol + NADP+ => 5alpha-cholesta-8-en-3-one + CO2 + H+ + NADPH  (cytosol)
   Genes: NSDHL

15. MAR01552, EC 1.1.1.270
   5alpha-cholesta-8-en-3-one + H+ + NADPH => cholestenol + NADP+  (cytosol)
   Genes: HSD17B7

16. MAR01553, EC 5.3.3.5
   cholestenol => lathosterol  (cytosol)
   Genes: EBP
   Evidence: PMID 11111101, 12133002, 4475632, 5810070
   KEGG R03353; MetaNetX MNXR108113, MNXR96687

Genes: DHCR24, CYP51A1, LBR, TM7SF2, MSMO1, FAXDC2, NSDHL, HSD17B7, EBP

Subsystem: Cholesterol biosynthesis 3 (Kandustch-Russell pathway)